173.210 (emmamglass/PATHGENN): Exchange and demand reactions
Organism: Leptospira interrogans
47 reactions.

Boundary reactions, extracellular, both ways: L-Leucine; Folate; L-Tyrosine; Na+; Nicotinamide; L-Proline; BIOT; Cytosine; L-Methionine; Riboflavin; Mg; L-Phenylalanine; Fe2+; Co2+; Pyridoxol; Cytidine; Thiamin; L-Tryptophan; Cl-; Mn2+; Phosphate; K+; Citrulline; PAN; Ca2+; Adenosine; L-Histidine; Oxaloacetate; L-Valine; Citrate; H+; H2O; D-mannose-6-phosphate; L-Alanine; L-Arginine; L-Asparagine; L-Aspartate; L-Cysteine; L-Glutamine; L-Glutamate; Glycine; L-Isoleucine; L-Lysine; L-Serine; L-Threonine; D-Glucose.

Boundary reactions, cytosol, leaves the system: Biomass.